A3M17 (sirno/niche_expansion_data): Sulfur metabolism
Organism: an organism or community that the file does not name
3 reactions and 4 genes.
The model file names no subsystems; reactions are grouped by the subsystem or pathway that their identifiers have in BiGG, VMH, KEGG or MetaCyc, so a group may be only a fragment of its pathway.

- Adenosine 5'-phosphosulfate + Reduced thioredoxin → AMP + 2 H+ + Sulfite + Oxidized thioredoxin in the cytosol. Adenosine 5'-phosphosulfate reductase; (EC 1.8.4.10), encoded by SEED_fig_6666666_289164_peg_2968.
- 5 H+ + 3 Nicotinamide adenine dinucleotide phosphate - reduced + Sulfite → 3 H2O + Hydrogen sulfide + 3 Nicotinamide adenine dinucleotide phosphate in the cytosol. Sulfite reductase (NADPH2) (EC 1.8.1.2), encoded by SEED_fig_6666666_289164_peg_2967 and SEED_fig_6666666_289164_peg_4430.
- Reduced FMN + O2 + Taurine → Aminoacetaldehyde + FMN + H+ + H2O + Sulfite in the cytosol. FMNH2 dependent monooxygenase, encoded by SEED_fig_6666666_289164_peg_2311.